Propanoate metabolism in Mycoplasma genitalium M2288
Subsystem of Path2Models BMID000000142076, a genome-scale metabolic model of Mycoplasma genitalium M2288. It holds 3 reactions and 3 genes.
The model assigns no subsystems; reactions are grouped by the KEGG pathway of their KEGG reaction, so a group may be only a fragment of its pathway. Arrows are two-way because the pipeline did not curate directions.

reaction | equation | compartment | EC | gene rule | PMID
ATP:propanoate phosphotransferase | ATP + propionate <=> propanoyl phosphate + ADP | intracellular | 2.7.2.1, 2.7.2.15 | CM5_02115 | -
propanoyl-CoA:phosphate propanoyltransferase | CoA + propanoyl phosphate <=> propionyl-CoA(4-) + phosphate | intracellular | 2.3.1.8, 2.3.1.n10 | CM5_01770 | -
2-Hydroxybutyrate:NAD+ oxidoreductase | H(+) + NADH(2-) + 2-oxobutanoate <=> 2-hydroxybutyrate + NAD(+) | intracellular | 1.1.1.27 | CM5_02655 | -

Genes: CM5_01770, CM5_02115, CM5_02655